A KEGG organism pathway
Organism: Mycobacterium sp. EPa45 (Prokaryotes > Bacteria > Actinomycetota > Mycobacterium)
Derived from the reference map by orthology, which does not show that the pathway is active here.

[Reaction sequence 1]
(1) Triacylglycerol => 1,2-Diacyl-sn-glycerol. Triacylglycerol + H2O <=> 1,2-Diacyl-sn-glycerol + Fatty acid (R02250, EC 3.1.1.3). Catalysed by triacylglycerol lipase: AB431_27130, AB431_07300.
(2) 1,2-Diacyl-sn-glycerol => 1-Acylglycerol. 1,2-Diacyl-sn-glycerol + H2O <=> 1-Acylglycerol + Fatty acid (R02687, EC 3.1.1.3). Catalysed by triacylglycerol lipase: AB431_27130, AB431_07300.
(3) 1-Acylglycerol => Glycerol. 1-Acylglycerol + H2O <=> Glycerol + Fatty acid (R01351, EC 3.1.1.23). Catalysed by acylglycerol lipase: AB431_01555.

[Further reactions]
- sn-Glycerol 3-phosphate => 1-Acyl-sn-glycerol 3-phosphate. sn-Glycerol 3-phosphate + Acyl-CoA <=> 1-Acyl-sn-glycerol 3-phosphate + CoA (R00851, EC 2.3.1.15). Catalysed by glycerol-3-phosphate O-acyltransferase: AB431_20705.
- 1-Acyl-sn-glycerol 3-phosphate => Phosphatidate. Phosphatidate + CoA <=> 1-Acyl-sn-glycerol 3-phosphate + Acyl-CoA (R02241, EC 2.3.1.51). Catalysed by 1-acyl-sn-glycerol-3-phosphate acyltransferase: AB431_18720.
- 1,2-Diacyl-sn-glycerol => Triacylglycerol. Triacylglycerol + CoA <=> 1,2-Diacyl-sn-glycerol + Acyl-CoA (R02251, EC 2.3.1.20). Catalysed by wax synthase / diacylglycerol O-acyltransferase: AB431_19200, AB431_00430, AB431_24960, AB431_06715, AB431_18995, AB431_27680, AB431_21260, AB431_01825, AB431_20715, AB431_22715, AB431_07995; diacylglycerol O-acyltransferase / trehalose O-mycolyltransferase / mycolyltransferase Ag85: AB431_28565, AB431_16785, AB431_28090, AB431_28095, AB431_09705, AB431_08825, AB431_24935.
- sn-Glycerol 3-phosphate => Glycerol. sn-Glycerol 3-phosphate + H2O <=> Glycerol + Orthophosphate (R00841, EC 3.1.3.21). Catalysed by glycerol-1-phosphatase: AB431_17775.
- Glycerol => sn-Glycerol 3-phosphate. ATP + Glycerol <=> ADP + sn-Glycerol 3-phosphate (R00847, EC 2.7.1.30). Catalysed by glycerol kinase: glpK (AB431_27265), AB431_11240.
- 1,2-Diacyl-sn-glycerol => Phosphatidate. ATP + 1,2-Diacyl-sn-glycerol <=> ADP + Phosphatidate (R02240, EC 2.7.1.107). Catalysed by diacylglycerol kinase (ATP): AB431_19290.
- Glycerone => Glycerone phosphate. Phosphoenolpyruvate + Glycerone <=> Pyruvate + Glycerone phosphate (R01012, EC 2.7.1.121). Catalysed by phosphoenolpyruvate---glycerone phosphotransferase subunit DhaK: AB431_10285; phosphoenolpyruvate---glycerone phosphotransferase subunit DhaL: AB431_10280; phosphoenolpyruvate---glycerone phosphotransferase subunit DhaM: AB431_10275.
- D-Glyceraldehyde <=> D-Glycerate. D-Glyceraldehyde + NAD+ + H2O <=> D-Glycerate + NADH + H+ (R01752, EC 1.2.1.3). Catalysed by aldehyde dehydrogenase (NAD+): AB431_01340, AB431_25825, AB431_25960, AB431_23725, AB431_17305, AB431_24950, AB431_14095, AB431_09530, AB431_00640, AB431_16840, AB431_19150, AB431_21655, AB431_21915, AB431_01895, AB431_08160, AB431_14290.
- D-Glycerate => 2-Phospho-D-glycerate. D-Glycerate + ATP <=> 2-Phospho-D-glycerate + ADP (R08572, EC 2.7.1.165). Catalysed by glycerate 2-kinase: AB431_18845.
- Glycerol <=> D-Glyceraldehyde. Glycerol + NADP+ <=> D-Glyceraldehyde + NADPH + H+ (R01041, EC 1.1.1.2). Catalysed by alcohol dehydrogenase (NADP+): AB431_10050.

Name of this pathway: Glycerolipid metabolism - Mycobacterium sp. EPa45
KEGG pathway mye00561
Class: Metabolism > Lipid metabolism

[Modules complete in this genome]
- Acylglycerol degradation (M00098)
